Biosynthesis of cofactors - Caenibius tardaugens (part 2 of 2)
KEGG pathway ntd01240
Organism: Caenibius tardaugens (Prokaryotes > Bacteria > Alphaproteobacteria > Caenibius)
Projected from a reference pathway through KEGG orthologs, so not all of it need apply to this organism.

## Riboflavin biosynthesis, plants and bacteria, GTP => riboflavin/FMN/FAD (module M00125, partly present)
1. GTP => 2,5-Diamino-6-(5-phospho-D-ribosylamino)pyrimidin-4(3H)-one. GTP + 4 H2O <=> Formate + 2,5-Diamino-6-(5-phospho-D-ribosylamino)pyrimidin-4(3H)-one + 2 Orthophosphate (R00425, EC 3.5.4.25). Catalysed by GTP cyclohydrolase II: ribA (EGO55_09660); 3,4-dihydroxy 2-butanone 4-phosphate synthase / GTP cyclohydrolase II: ribB (EGO55_18000).
2. 2,5-Diamino-6-(5-phospho-D-ribosylamino)pyrimidin-4(3H)-one => 5-Amino-6-(5'-phosphoribosylamino)uracil. Reaction R03459. No gene is listed for this step.
3. 5-Amino-6-(5'-phosphoribosylamino)uracil => 5-Amino-6-(5'-phospho-D-ribitylamino)uracil. Reaction R03458. No gene is listed for this step.
4. 5-Amino-6-(5'-phospho-D-ribitylamino)uracil => 5-Amino-6-(1-D-ribitylamino)uracil. Reaction R07280. No gene is listed for this step.
5. New starting compound: D-Ribulose 5-phosphate => L-3,4-Dihydroxybutan-2-one 4-phosphate. D-Ribulose 5-phosphate <=> L-3,4-Dihydroxybutan-2-one 4-phosphate + Formate (R07281, EC 4.1.99.12). Catalysed by 3,4-dihydroxy 2-butanone 4-phosphate synthase / GTP cyclohydrolase II: ribB.
6. 5-Amino-6-(1-D-ribitylamino)uracil + L-3,4-Dihydroxybutan-2-one 4-phosphate => 6,7-Dimethyl-8-(D-ribityl)lumazine. 5-Amino-6-(1-D-ribitylamino)uracil + L-3,4-Dihydroxybutan-2-one 4-phosphate <=> 6,7-Dimethyl-8-(D-ribityl)lumazine + 2 H2O + Orthophosphate (R04457, EC 2.5.1.78). Catalysed by 6,7-dimethyl-8-ribityllumazine synthase: EGO55_17995.
7. 6,7-Dimethyl-8-(D-ribityl)lumazine => Riboflavin. 2 6,7-Dimethyl-8-(D-ribityl)lumazine <=> Riboflavin + 5-Amino-6-(1-D-ribitylamino)uracil (R00066, EC 2.5.1.9). Catalysed by riboflavin synthase: EGO55_03345, EGO55_07935.
8. Riboflavin => FMN. ATP + Riboflavin <=> ADP + FMN (R00549, EC 2.7.1.26). Catalysed by riboflavin kinase / FMN adenylyltransferase: EGO55_08205.
9. FMN => FAD. ATP + FMN <=> Diphosphate + FAD (R00161, EC 2.7.7.2). Catalysed by riboflavin kinase / FMN adenylyltransferase: EGO55_08205.

## De novo pyrimidine biosynthesis, glutamine (+ PRPP) => UMP (module M00051, partly present)
1. L-Glutamine => Carbamoyl phosphate. 2 ATP + L-Glutamine + HCO3- + H2O <=> 2 ADP + Orthophosphate + L-Glutamate + Carbamoyl phosphate (R00575, EC 6.3.5.5). Catalysed by carbamoyl-phosphate synthase large subunit: EGO55_17950; carbamoyl-phosphate synthase small subunit: EGO55_17945.
2. Carbamoyl phosphate => N-Carbamoyl-L-aspartate. Carbamoyl phosphate + L-Aspartate <=> Orthophosphate + N-Carbamoyl-L-aspartate (R01397, EC 2.1.3.2). Catalysed by aspartate carbamoyltransferase catalytic subunit: EGO55_12665.
3. N-Carbamoyl-L-aspartate => (S)-Dihydroorotate. (S)-Dihydroorotate + H2O <=> N-Carbamoyl-L-aspartate (R01993, EC 3.5.2.3). Catalysed by dihydroorotase: EGO55_12670, EGO55_15050.
4. (S)-Dihydroorotate => Orotate. (S)-Dihydroorotate + Quinone <=> Orotate + Hydroquinone (R01868, EC 1.3.5.2). Catalysed by dihydroorotate dehydrogenase: EGO55_08730.
5. Orotate + 5-Phospho-alpha-D-ribose 1-diphosphate => Orotidine 5'-phosphate. Orotidine 5'-phosphate + Diphosphate <=> Orotate + 5-Phospho-alpha-D-ribose 1-diphosphate (R01870, EC 2.4.2.10). Catalysed by orotate phosphoribosyltransferase: EGO55_14905.
6. Orotidine 5'-phosphate => UMP. Orotidine 5'-phosphate <=> UMP + CO2 (R00965, EC 4.1.1.23). Catalysed by orotidine-5'-phosphate decarboxylase: EGO55_01525.

## Ubiquinone biosynthesis, prokaryotes, chorismate (+ polyprenyl-PP) => ubiquinol (module M00117, partly present)
1. Chorismate <=> 4-Hydroxybenzoate. Reaction R01302. No gene is listed for this step.
2. 4-Hydroxybenzoate + all-trans-Polyprenyl diphosphate => 4-Hydroxy-3-polyprenylbenzoate. all-trans-Polyprenyl diphosphate + 4-Hydroxybenzoate <=> 4-Hydroxy-3-polyprenylbenzoate + Diphosphate (R05000, EC 2.5.1.39). Catalysed by 4-hydroxybenzoate polyprenyltransferase: EGO55_15120.
3. 4-Hydroxy-3-polyprenylbenzoate => 2-Polyprenylphenol. Reaction R04985. No gene is listed for this step.
4. 2-Polyprenylphenol => 2-Polyprenyl-6-hydroxyphenol. Reaction R08768. No gene is listed for this step.
5. 2-Polyprenyl-6-hydroxyphenol => 2-Polyprenyl-6-methoxyphenol. 2-Polyprenyl-6-hydroxyphenol + S-Adenosyl-L-methionine <=> 2-Polyprenyl-6-methoxyphenol + S-Adenosyl-L-homocysteine (R08769, EC 2.1.1.222). Catalysed by 2-polyprenyl-6-hydroxyphenyl methylase / 3-demethylubiquinone-9 3-methyltransferase: ubiG (EGO55_15930).
6. 2-Polyprenyl-6-methoxyphenol => 2-Methoxy-6-all-trans-polyprenyl-1,4-benzoquinol. 2-Polyprenyl-6-methoxyphenol + Oxygen <=> 2-Methoxy-6-all-trans-polyprenyl-1,4-benzoquinol + H2O (R12658, EC 1.14.13.-). Catalysed by 2-octaprenyl-6-methoxyphenol hydroxylase: EGO55_14700.
7. 2-Methoxy-6-all-trans-polyprenyl-1,4-benzoquinol => 5-Methoxy-2-methyl-3-(all-trans-polyprenyl)benzene-1,4-diol. S-Adenosyl-L-methionine + 2-Methoxy-6-all-trans-polyprenyl-1,4-benzoquinol <=> S-Adenosyl-L-homocysteine + 5-Methoxy-2-methyl-3-(all-trans-polyprenyl)benzene-1,4-diol (R09737, EC 2.1.1.201). Catalysed by demethylmenaquinone methyltransferase / 2-methoxy-6-polyprenyl-1,4-benzoquinol methylase: EGO55_11775.
8. 5-Methoxy-2-methyl-3-(all-trans-polyprenyl)benzene-1,4-diol => 3-Demethylubiquinol. 5-Methoxy-2-methyl-3-(all-trans-polyprenyl)benzene-1,4-diol + Reduced acceptor + Oxygen <=> 3-Demethylubiquinol + Acceptor + H2O (R12067, EC 1.14.99.60). Catalysed by 3-demethoxyubiquinol 3-hydroxylase: EGO55_08350.
9. 3-Demethylubiquinol => Ubiquinol. S-Adenosyl-L-methionine + 3-Demethylubiquinol <=> S-Adenosyl-L-homocysteine + Ubiquinol (R12657, EC 2.1.1.64). Catalysed by 2-polyprenyl-6-hydroxyphenyl methylase / 3-demethylubiquinone-9 3-methyltransferase: ubiG.

## Thiamine biosynthesis, prokaryotes, AIR (+ DXP/tyrosine) => TMP/TPP (module M00127, partly present)
1. Sulfur-carrier protein => Adenylyl-[sulfur-carrier protein]. Reaction R07459. No gene is listed for this step.
2. Adenylyl-[sulfur-carrier protein] => Thiocarboxy-[sulfur-carrier protein]. Reaction R07461. No gene is listed for this step.
3. New starting compound: L-Tyrosine => Iminoglycine. Reaction R10246. No gene is listed for this step.
4. 1-Deoxy-D-xylulose 5-phosphate + Iminoglycine + Thiocarboxy-[sulfur-carrier protein] => 2-[(2R,5Z)-2-Carboxy-4-methylthiazol-5(2H)-ylidene]ethyl phosphate. 1-Deoxy-D-xylulose 5-phosphate + Iminoglycine + Thiocarboxy-[sulfur-carrier protein] <=> 2-[(2R,5Z)-2-Carboxy-4-methylthiazol-5(2H)-ylidene]ethyl phosphate + Sulfur-carrier protein + 2 H2O (R10247, EC 2.8.1.10). Catalysed by thiazole synthase: thiS (EGO55_08710).
5. 2-[(2R,5Z)-2-Carboxy-4-methylthiazol-5(2H)-ylidene]ethyl phosphate => 2-(2-Carboxy-4-methylthiazol-5-yl)ethyl phosphate. Reaction R09977. No gene is listed for this step.
6. New starting compound: Aminoimidazole ribotide => 4-Amino-2-methyl-5-(phosphooxymethyl)pyrimidine. Aminoimidazole ribotide + S-Adenosyl-L-methionine <=> 4-Amino-2-methyl-5-(phosphooxymethyl)pyrimidine + 5'-Deoxyadenosine + L-Methionine + Formate + CO (R03472, EC 4.1.99.17). Catalysed by phosphomethylpyrimidine synthase: thiC (EGO55_07330).
7. 4-Amino-2-methyl-5-(phosphooxymethyl)pyrimidine => 4-Amino-5-hydroxymethyl-2-methylpyrimidine diphosphate. ATP + 4-Amino-2-methyl-5-(phosphooxymethyl)pyrimidine <=> ADP + 4-Amino-5-hydroxymethyl-2-methylpyrimidine diphosphate (R04509, EC 2.7.4.7). Catalysed by hydroxymethylpyrimidine/phosphomethylpyrimidine kinase: thiD (EGO55_12035).
8. 4-Amino-5-hydroxymethyl-2-methylpyrimidine diphosphate + 2-(2-Carboxy-4-methylthiazol-5-yl)ethyl phosphate => Thiamin monophosphate. 4-Amino-5-hydroxymethyl-2-methylpyrimidine diphosphate + 2-(2-Carboxy-4-methylthiazol-5-yl)ethyl phosphate <=> Thiamin monophosphate + Diphosphate + CO2 (R10712, EC 2.5.1.3). Catalysed by thiamine-phosphate pyrophosphorylase: EGO55_09765, EGO55_16735.
9. Thiamin monophosphate => Thiamin diphosphate. ATP + Thiamin monophosphate <=> ADP + Thiamin diphosphate (R00617, EC 2.7.4.16). Catalysed by thiamine-monophosphate kinase: thiL (EGO55_00830).

## Pyridoxal phosphate biosynthesis, erythrose-4P => pyridoxal-P (module M00124, partly present)
1. D-Erythrose 4-phosphate <=> 4-Phospho-D-erythronate. Reaction R01825. No gene is listed for this step.
2. 4-Phospho-D-erythronate <=> 2-Oxo-3-hydroxy-4-phosphobutanoate. Reaction R04210. No gene is listed for this step.
3. 2-Oxo-3-hydroxy-4-phosphobutanoate <=> O-Phospho-4-hydroxy-L-threonine. O-Phospho-4-hydroxy-L-threonine + 2-Oxoglutarate <=> 2-Oxo-3-hydroxy-4-phosphobutanoate + L-Glutamate (R05085, EC 2.6.1.52). Catalysed by phosphoserine aminotransferase: EGO55_14755.
4. O-Phospho-4-hydroxy-L-threonine => 2-Amino-3-oxo-4-phosphonooxybutyrate. O-Phospho-4-hydroxy-L-threonine + NAD+ <=> 2-Amino-3-oxo-4-phosphonooxybutyrate + NADH + H+ (R05681, EC 1.1.1.262). Catalysed by 4-hydroxythreonine-4-phosphate dehydrogenase: pdxA (EGO55_16455).
5. 2-Amino-3-oxo-4-phosphonooxybutyrate => 3-Amino-2-oxopropyl phosphate. 2-Amino-3-oxo-4-phosphonooxybutyrate <=> 3-Amino-2-oxopropyl phosphate + CO2 (R07406, EC 1.1.1.262). Catalysed by 4-hydroxythreonine-4-phosphate dehydrogenase: pdxA.
6. 3-Amino-2-oxopropyl phosphate => Pyridoxine phosphate. 3-Amino-2-oxopropyl phosphate + 1-Deoxy-D-xylulose 5-phosphate <=> Pyridoxine phosphate + Orthophosphate + 2 H2O (R05838, EC 2.6.99.2). Catalysed by pyridoxine 5-phosphate synthase: EGO55_14900.
7. Pyridoxine phosphate => Pyridoxal phosphate. Pyridoxine phosphate + Oxygen <=> Hydrogen peroxide + Pyridoxal phosphate (R00278, EC 1.4.3.5). Catalysed by pyridoxamine 5'-phosphate oxidase: pdxH (EGO55_08310).

## F420 biosynthesis, archaea (module M00378, partly present)
1. 5-Amino-6-(1-D-ribitylamino)uracil => 5-Amino-5-(4-hydroxybenzyl)-6-(D-ribitylimino)-5,6-dihydrouracil. Reaction R12161. No gene is listed for this step.
2. 5-Amino-5-(4-hydroxybenzyl)-6-(D-ribitylimino)-5,6-dihydrouracil => 7,8-Didemethyl-8-hydroxy-5-deazariboflavin. Reaction R12162. No gene is listed for this step.
3. New starting compound: (2S)-2-Phospholactate => (2S)-Lactyl-2-diphospho-5'-guanosine. (2S)-2-Phospholactate + GTP <=> (2S)-Lactyl-2-diphospho-5'-guanosine + Diphosphate (R09397, EC 2.7.7.68). Catalysed by 2-phospho-L-lactate/phosphoenolpyruvate guanylyltransferase: cofC (EGO55_02485).
4. (2S)-Lactyl-2-diphospho-5'-guanosine + 7,8-Didemethyl-8-hydroxy-5-deazariboflavin => Coenzyme F420-0. 7,8-Didemethyl-8-hydroxy-5-deazariboflavin + (2S)-Lactyl-2-diphospho-5'-guanosine <=> Coenzyme F420-0 + GMP (R09398, EC 2.7.8.28). Catalysed by LPPG:FO 2-phospho-L-lactate transferase: EGO55_02480.
5. Coenzyme F420-0 => Coenzyme F420-1. Coenzyme F420-0 + GTP + L-Glutamate <=> Coenzyme F420-1 + GDP + Orthophosphate (R09399, EC 6.3.2.31). Catalysed by coenzyme F420-0:L-glutamate ligase / coenzyme F420-1:gamma-L-glutamate ligase: cofE (EGO55_02475).
6. Coenzyme F420-1 => Coenzyme F420. Coenzyme F420-1 + GTP + L-Glutamate <=> Coenzyme F420 + GDP + Orthophosphate (R09400, EC 6.3.2.34). Catalysed by coenzyme F420-0:L-glutamate ligase / coenzyme F420-1:gamma-L-glutamate ligase: cofE.

## C1-unit interconversion, prokaryotes (module M00140, partly present)
1. Tetrahydrofolate => 5,10-Methylenetetrahydrofolate. 5,10-Methylenetetrahydrofolate + Glycine + H2O <=> Tetrahydrofolate + L-Serine (R00945, EC 2.1.2.1). Catalysed by glycine hydroxymethyltransferase: EGO55_17915.
2. 5,10-Methylenetetrahydrofolate <=> 5,10-Methenyltetrahydrofolate. 5,10-Methylenetetrahydrofolate + NADP+ <=> 5,10-Methenyltetrahydrofolate + NADPH (R01220, EC 1.5.1.5). Catalysed by methylenetetrahydrofolate dehydrogenase (NADP+) / methenyltetrahydrofolate cyclohydrolase: folD (EGO55_09995).
3. 5,10-Methenyltetrahydrofolate <=> 10-Formyltetrahydrofolate. 5,10-Methenyltetrahydrofolate + H2O <=> 10-Formyltetrahydrofolate + H+ (R01655, EC 3.5.4.9). Catalysed by methylenetetrahydrofolate dehydrogenase (NADP+) / methenyltetrahydrofolate cyclohydrolase: folD.
4. 10-Formyltetrahydrofolate => Tetrahydrofolate. Reaction R00943. No gene is listed for this step.

## Pantothenate biosynthesis, valine/L-aspartate => pantothenate (module M00119, partly present)
1. L-Valine <=> 3-Methyl-2-oxobutanoic acid. L-Valine + 2-Oxoglutarate <=> 3-Methyl-2-oxobutanoic acid + L-Glutamate (R01214, EC 2.6.1.42). Catalysed by branched-chain amino acid aminotransferase: EGO55_01240.
2. 3-Methyl-2-oxobutanoic acid => 2-Dehydropantoate. 5,10-Methylenetetrahydrofolate + 3-Methyl-2-oxobutanoic acid + H2O <=> Tetrahydrofolate + 2-Dehydropantoate (R01226, EC 2.1.2.11). Catalysed by 3-methyl-2-oxobutanoate hydroxymethyltransferase: panB (EGO55_16800).
3. 2-Dehydropantoate => (R)-Pantoate. Reaction R02472. No gene is listed for this step.
4. New starting compound: L-Aspartate => beta-Alanine. Reaction R00489. No gene is listed for this step.
5. (R)-Pantoate + beta-Alanine => Pantothenate. ATP + (R)-Pantoate + beta-Alanine <=> AMP + Diphosphate + Pantothenate (R02473, EC 6.3.2.1). Catalysed by pantoate--beta-alanine ligase: EGO55_08115.

## Further reactions
- Demethylmenaquinol => Menaquinol. Demethylmenaquinol + S-Adenosyl-L-methionine <=> Menaquinol + S-Adenosyl-L-homocysteine (R09736, EC 2.1.1.163). Catalysed by demethylmenaquinone methyltransferase / 2-methoxy-6-polyprenyl-1,4-benzoquinol methylase: EGO55_11775.
- Coproporphyrin III => Fe-coproporphyrin III. Fe-coproporphyrin III + 2 H+ <=> Coproporphyrin III + Fe2+ (R11329, EC 4.99.1.9). Catalysed by protoporphyrin/coproporphyrin ferrochelatase: EGO55_10855.
- D-Fructose 6-phosphate => D-Mannose 6-phosphate. D-Mannose 6-phosphate <=> D-Fructose 6-phosphate (R00772, EC 5.3.1.8). Catalysed by mannose-6-phosphate isomerase: EGO55_11095.
- Glycine => 5-Aminolevulinate. Succinyl-CoA + Glycine <=> 5-Aminolevulinate + CoA + CO2 (R00830, EC 2.3.1.37). Catalysed by 5-aminolevulinate synthase: hemA (EGO55_02085).
- Sirohydrochlorin => Siroheme. Siroheme + 2 H+ <=> Fe2+ + Sirohydrochlorin (R02864, EC 4.99.1.4). Catalysed by uroporphyrin-III C-methyltransferase / precorrin-2 dehydrogenase / sirohydrochlorin ferrochelatase: EGO55_14875.
- 6-(Hydroxymethyl)-7,8-dihydropterin => Dihydropteroate. 6-(Hydroxymethyl)-7,8-dihydropterin + 4-Aminobenzoate <=> Dihydropteroate + H2O (R03066, EC 2.5.1.15). Catalysed by dihydropteroate synthase: folP (EGO55_00550).
- 6-Hydroxymethyl-7,8-dihydropterin diphosphate => Dihydropteroate. 6-Hydroxymethyl-7,8-dihydropterin diphosphate + 4-Aminobenzoate <=> Diphosphate + Dihydropteroate (R03067, EC 2.5.1.15). Catalysed by dihydropteroate synthase: folP.
- Dihydrofolate <=> Tetrahydrofolate. Tetrahydrofolate + NAD+ <=> Dihydrofolate + NADH + H+ (R00936, EC 1.5.1.3). Catalysed by dihydrofolate reductase: EGO55_08200.
- Dihydrofolate <=> Tetrahydrofolate. Tetrahydrofolate + NADP+ <=> Dihydrofolate + NADPH + H+ (R00939, EC 1.5.1.3). Catalysed by dihydrofolate reductase: EGO55_08200.
- D-Glucose 1-phosphate => UDP-glucose. UTP + D-Glucose 1-phosphate <=> Diphosphate + UDP-glucose (R00289, EC 2.7.7.9). Catalysed by UTP--glucose-1-phosphate uridylyltransferase: EGO55_09470.
- UDP-glucose => UDP-glucuronate. UDP-glucose + H2O + 2 NAD+ <=> UDP-glucuronate + 2 NADH + 2 H+ (R00286, EC 1.1.1.22). Catalysed by UDPglucose 6-dehydrogenase: EGO55_19405.
- L-Gulonate => L-Gulono-1,4-lactone. L-Gulono-1,4-lactone + H2O <=> L-Gulonate (R02933, EC 3.1.1.17). Catalysed by gluconolactonase: EGO55_14250.
- 3-Aminopropanal => beta-Alanine. 3-Aminopropanal + NAD+ + H2O <=> beta-Alanine + NADH + H+ (R00904, EC 1.2.1.3). Catalysed by aldehyde dehydrogenase (NAD+): EGO55_03210, EGO55_06030.
- 8-Amino-7-(carboxyamino)nonanoate => Dethiobiotin. 8-Amino-7-(carboxyamino)nonanoate + ATP <=> Dethiobiotin + ADP + Orthophosphate (R12934, EC 6.3.3.3). Catalysed by dethiobiotin synthetase: bioD.
- 7,8-Dihydroneopterin 3'-triphosphate => 7,8-Dihydroneopterin. 7,8-Dihydroneopterin 3'-triphosphate + 3 H2O <=> 7,8-Dihydroneopterin + 3 Orthophosphate (R04620, EC 3.1.3.1). Catalysed by alkaline phosphatase D: EGO55_05405.
- Chorismate => 4-Amino-4-deoxychorismate. Chorismate + L-Glutamine <=> 4-Amino-4-deoxychorismate + L-Glutamate (R01716, EC 2.6.1.85). Catalysed by para-aminobenzoate synthetase / 4-amino-4-deoxychorismate lyase: pabB (EGO55_09695).
- 4-Amino-4-deoxychorismate => 4-Aminobenzoate. 4-Amino-4-deoxychorismate <=> 4-Aminobenzoate + Pyruvate (R05553, EC 4.1.3.38). Catalysed by para-aminobenzoate synthetase / 4-amino-4-deoxychorismate lyase: pabB.
- Phylloquinone => Phylloquinol. Phylloquinone + NADH + H+ <=> Phylloquinol + NAD+ (R03816, EC 1.6.5.2). Catalysed by NAD(P)H dehydrogenase (quinone): EGO55_04005; NAD(P)H dehydrogenase (quinone): EGO55_14275, EGO55_16050.
- Heme => Heme O. Heme + H2O + trans,trans-Farnesyl diphosphate <=> Heme O + Diphosphate (R07411, EC 2.5.1.141). Catalysed by heme o synthase: EGO55_14920.
- Heme O => Heme A. Heme O + H2O + 2 Acceptor <=> Heme A + 2 Reduced acceptor (R07412, EC 1.17.99.9). Catalysed by heme a synthase: EGO55_08700.
- GTP => 7,8-Dihydroneopterin 3'-triphosphate. GTP + H2O <=> 7,8-Dihydroneopterin 3'-triphosphate + Formate (R00424, EC 3.5.4.16). Catalysed by GTP cyclohydrolase IA: folE (EGO55_01915).
- 4-Methyl-5-(2-phosphooxyethyl)thiazole + 4-Amino-5-hydroxymethyl-2-methylpyrimidine diphosphate => Thiamin monophosphate. 4-Amino-5-hydroxymethyl-2-methylpyrimidine diphosphate + 4-Methyl-5-(2-phosphooxyethyl)thiazole <=> Diphosphate + Thiamin monophosphate (R03223, EC 2.5.1.3). Catalysed by thiamine-phosphate pyrophosphorylase: EGO55_09765, EGO55_16735.
- Menaquinone => Menaquinol. Menaquinone + H+ + NADH <=> Menaquinol + NAD+ (R02964, EC 1.6.5.2). Catalysed by NAD(P)H dehydrogenase (quinone): EGO55_04005; NAD(P)H dehydrogenase (quinone): EGO55_14275, EGO55_16050.
- NAD+ => NADP+. ATP + NAD+ <=> ADP + NADP+ (R00104, EC 2.7.1.23). Catalysed by NAD+ kinase: EGO55_16635.
- Dihydrofolate <=> Folate. Dihydrofolate + NAD+ <=> Folate + NADH + H+ (R02235, EC 1.5.1.3). Catalysed by dihydrofolate reductase: EGO55_08200.
- Folate => Tetrahydrofolate. Tetrahydrofolate + 2 NAD+ <=> Folate + 2 NADH + 2 H+ (R00937, EC 1.5.1.3). Catalysed by dihydrofolate reductase: EGO55_08200.
- Folate => Tetrahydrofolate. Tetrahydrofolate + 2 NADP+ <=> Folate + 2 NADPH + 2 H+ (R00940, EC 1.5.1.3). Catalysed by dihydrofolate reductase: EGO55_08200.
- Dihydrofolate <=> Folate. Dihydrofolate + NADP+ <=> Folate + NADPH + H+ (R02236, EC 1.5.1.3). Catalysed by dihydrofolate reductase: EGO55_08200.
- UDP-glucuronate <=> UDP-D-galacturonate (R01385, EC 5.1.3.6). Catalysed by UDP-glucuronate 4-epimerase: EGO55_10085, EGO55_10650.
- 4-Amino-5-hydroxymethyl-2-methylpyrimidine => 4-Amino-2-methyl-5-(phosphooxymethyl)pyrimidine. ATP + 4-Amino-5-hydroxymethyl-2-methylpyrimidine <=> ADP + 4-Amino-2-methyl-5-(phosphooxymethyl)pyrimidine (R03471, EC 2.7.1.49). Catalysed by hydroxymethylpyrimidine/phosphomethylpyrimidine kinase: thiD.
- Enzyme N6-(dihydrolipoyl)lysine <=> Enzyme N6-(lipoyl)lysine. Enzyme N6-(dihydrolipoyl)lysine + NAD+ <=> Enzyme N6-(lipoyl)lysine + NADH + H+ (R07618, EC 1.8.1.4). Catalysed by dihydrolipoyl dehydrogenase: lpdA (EGO55_00995), lpdA (EGO55_06605), lpdA (EGO55_19400).
- L-Methionine => S-Adenosyl-L-methionine. Orthophosphate + Diphosphate + S-Adenosyl-L-methionine <=> ATP + L-Methionine + H2O (R00177, EC 2.5.1.6). Catalysed by S-adenosylmethionine synthetase: EGO55_02150.
- Nicotinate => Nicotinate D-ribonucleotide. Nicotinate D-ribonucleotide + Diphosphate + ADP + Orthophosphate <=> Nicotinate + 5-Phospho-alpha-D-ribose 1-diphosphate + ATP + H2O + H+ (R01724, EC 6.3.4.21). Catalysed by nicotinate phosphoribosyltransferase: pncB (EGO55_05870).
- Cob(I)alamin => Cobamide coenzyme. ATP + Cob(I)alamin <=> Triphosphate + Cobamide coenzyme (R01492, EC 2.5.1.17). Catalysed by cob(I)alamin adenosyltransferase: EGO55_11435; cob(I)alamin adenosyltransferase: cobO.
- 3-(4-Hydroxyphenyl)pyruvate => Homogentisate. 3-(4-Hydroxyphenyl)pyruvate + Oxygen <=> Homogentisate + CO2 (R02521, EC 1.13.11.27). Catalysed by 4-hydroxyphenylpyruvate dioxygenase: hppD (EGO55_06560).
- L-Cysteine => [Enzyme]-S-sulfanylcysteine. [Enzyme]-cysteine + L-Cysteine <=> [Enzyme]-S-sulfanylcysteine + L-Alanine (R07460, EC 2.8.1.7). Catalysed by cysteine desulfurase: EGO55_00620, EGO55_00625.
- Reduced FMN => Dimethylbenzimidazole. Reduced FMN + Oxygen <=> Dimethylbenzimidazole + D-Erythrose 4-phosphate + H2O (R09083, EC 1.13.11.79). Catalysed by 5,6-dimethylbenzimidazole synthase: bluB (EGO55_18855).
- 7,8-Dihydrobiopterin => Tetrahydrobiopterin. Tetrahydrobiopterin + NADP+ <=> 7,8-Dihydrobiopterin + NADPH + H+ (R11765, EC 1.5.1.3). Catalysed by dihydrofolate reductase: EGO55_08200.

## Other genes on the map
- folK (EGO55_10885): 2-amino-4-hydroxy-6-hydroxymethyldihydropteridine diphosphokinase [K00950; EC 2.7.6.3]

## Modules complete in this genome
- Adenine ribonucleotide biosynthesis, IMP => ADP,ATP (M00049)
- Pyrimidine ribonucleotide biosynthesis, UMP => UDP/UTP,CDP/CTP (M00052)
- NAD biosynthesis, aspartate => quinolinate => NAD (M00115)
- Glutathione biosynthesis, glutamate => glutathione (M00118)
- Coenzyme A biosynthesis, pantothenate => CoA (M00120)
- Cobalamin biosynthesis, cobyrinate a,c-diamide => cobalamin (M00122)
- Biotin biosynthesis, pimeloyl-ACP/CoA => biotin (M00123)
- Lipoic acid biosynthesis, plants and bacteria, octanoyl-ACP => dihydrolipoyl-E2/H (M00881)
- Molybdenum cofactor biosynthesis, GTP => molybdenum cofactor (M00880)
- Cobalamin biosynthesis, aerobic, uroporphyrinogen III => precorrin 2 => cobyrinate a,c-diamide (M00925)
